Rectum.out.p_ctg.gfa.seq.fa.len.linear.fa.bin.721 (ParkinsonLab/ChickenGIT_modeling): ATP biosynthesis
Organism: an organism or community that the file does not name
3 reactions and 6 genes.

reaction | equation | compartment | EC | gene rule | PMID
ATP phosphohydrolase (protein-secreting) | H2O + ATP → ADP + Phosphate + H+ | cytosol | 7.1.2.2, 3.6.3.14 | ((sequence_2_381765_383264 or sequence_2_659171_657423) and sequence_2_384241_385623) or sequence_1_268427_269368 or sequence_2_1325234_1324494 or sequence_2_991516_993009 | -
F(1)-ATPase | ADP [cytosol] + Phosphate [cytosol] + 4 H+ [extracellular space] → H2O [cytosol] + ATP [cytosol] + 3 H+ [cytosol] | several | 7.1.2.2, 3.6.3.14 | (sequence_2_381765_383264 or sequence_2_659171_657423) and sequence_2_384241_385623 | -
ATP synthase (three protons for one ATP) | H2O [cytosol] + ATP [cytosol] + 2 H+ [cytosol] → ADP [cytosol] + Phosphate [cytosol] + 3 H+ [extracellular space] | several | 7.1.2.2, 3.6.3.14 | (sequence_2_381765_383264 or sequence_2_659171_657423) and sequence_2_384241_385623 | -